Cardiolipin Biosynthesis CL(13:0/14:0/i-19:0/24:0) (SMP0225832)

Organism: Homo sapiens
Category: Metabolite Pathway / Metabolic

Description
Cardiolipin (CL) is an important component of the inner mitochondrial membrane where it constitutes about 20% of the total lipid composition. It is essential for the optimal function of numerous enzymes that are involved in mitochondrial energy metabolism (Wikipedia). Cardiolipin biosynthesis occurs mainly in the mitochondria, but there also exists an alternative synthesis route for CDP-diacylglycerol that takes place in the endoplasmic reticulum. This second route may supplement this pathway. All membrane-localized enzymes are coloured dark green in the image. First, dihydroxyacetone phosphate (or glycerone phosphate) from glycolysis is used by the cytosolic enzyme glycerol-3-phosphate dehydrogenase [NAD(+)] to synthesize sn-glycerol 3-phosphate. Second, the mitochondrial outer membrane enzyme glycerol-3-phosphate acyltransferase esterifies an acyl-group to the sn-1 position of sn-glycerol 3-phosphate to form 1-acyl-sn-glycerol 3-phosphate (lysophosphatidic acid or LPA). Third, the enzyme 1-acyl-sn-glycerol-3-phosphate acyltransferase converts LPA into phosphatidic acid (PA or 1,2-diacyl-sn-glycerol 3-phosphate) by esterifying an acyl-group to the sn-2 position of the glycerol backbone. PA is then transferred to the inner mitochondrial membrane to continue cardiolipin synthesis. Fourth, magnesium-dependent phosphatidate cytidylyltransferase catalyzes the conversion of PA into CDP-diacylglycerol. Fifth, CDP-diacylglycerol--glycerol-3-phosphate 3-phosphatidyltransferase synthesizes phosphatidylglycerophosphate (PGP). Sixth, phosphatidylglycerophosphatase and protein-tyrosine phosphatase dephosphorylates PGP to form phosphatidylglycerol (PG). Last, cardiolipin synthase catalyzes the synthesis of cardiolipin by transferring a phosphatidyl group from a second CDP-diacylglycerol to PG. It requires a divalent metal cation cofactor.

References
PMID 16678169, PMID 21173190, PMID 22409430, PMID 18238778, PMID 16460752, PMID 24549054, PMID 7772607, PMID 14702039, PMID 17974005